One subsystem of AGORA2 Campylobacter jejuni subsp jejuni 55037, a genome-scale metabolic model of Campylobacter jejuni subsp jejuni 55037, version 2.01: 8 reactions and 8 genes.

1. N-acetylglutamate synthase, EC 2.3.1.1
   Acetyl-CoA + L-glutamate → N-acetyl-L-glutamate(2-) + CoA + H+  (cytosol)
   Genes: 889218.3.165_2.peg

2. Acetylornithine deacetylase, reversible, EC 3.5.1.14, 3.5.1.16
   N(2)-acetyl-L-ornithine + H2O ⇌ Acetate + Ornithine  (cytosol)
   Genes: 889218.3.163_8.peg

3. Glycine Amidinotransferase, Cytosolic, EC 2.1.4.1
   L-arginine + Glycine ⇌ guanidinoacetic acid + Ornithine  (cytosol)
   Genes: CJE12_RS01690 or WP_002877809.1

4. ornithine carbamoyltransferase, EC 2.1.3.3
   Carbamoyl phosphate + Ornithine ⇌ L-citrulline + H+ + phosphate  (cytosol)
   Genes: 889218.3.1370_21.peg

5. Ornithine Decarboxylase, EC 4.1.1.17
   H+ + Ornithine → CO2 + Putrescine  (cytosol)
   Genes: CJE12_RS07205 or WP_002854538.1

6. Spermidine Synthase, EC 2.5.1.16
   S-Adenosylmethioninamine + Putrescine → 5-Methylthioadenosine + H+ + Spermidine  (cytosol)

7. N-acetyl-g-glutamyl-phosphate reductase, EC 1.2.1.38
   2-acetamido-5-oxopentanoate + NADP+ + phosphate ⇌ N-acetyl-L-gamma-glutamyl phosphate(3-) + H+ + NADPH  (cytosol)
   Genes: 889218.3.164_5.peg

8. L-Glutamate 5-Semialdehyde Dehydratase (Spontaneous)
   L-Glutamate 5-semialdehyde → 1-Pyrroline-5-carboxylate + H2O + H+  (cytosol)

Subsystem: Urea cycle